Biosynthesis of amino acids - Acinetobacter baumannii TCDC-AB0715
KEGG pathway abd01230
Organism: Acinetobacter baumannii TCDC-AB0715 (Prokaryotes > Bacteria > other Gammaproteobacteria > Acinetobacter)
The steps and any description are KEGG's general ones. This genome's genes are matched to them by orthology.
Class: Pathway map

Valine/isoleucine biosynthesis, pyruvate => valine / 2-oxobutanoate => isoleucine (module M00019, complete in this genome)
Step 1: Pyruvate => (S)-2-Acetolactate. (S)-2-Acetolactate + CO2 <=> 2 Pyruvate (R00226, EC 2.2.1.6). Catalysed by acetolactate synthase I/II/III large subunit: ABTW07_0580, ABTW07_1048; acetolactate synthase I/III small subunit: ilvN (ABTW07_0581).
Step 2: (S)-2-Acetolactate <=> 3-Hydroxy-3-methyl-2-oxobutanoic acid (R05071, EC 1.1.1.86). Catalysed by ketol-acid reductoisomerase: ilvC (ABTW07_0582).
Step 3: 3-Hydroxy-3-methyl-2-oxobutanoic acid => (R)-2,3-Dihydroxy-3-methylbutanoate. (R)-2,3-Dihydroxy-3-methylbutanoate + NADP+ <=> 3-Hydroxy-3-methyl-2-oxobutanoic acid + NADPH + H+ (R04440, EC 1.1.1.86). Catalysed by ketol-acid reductoisomerase: ilvC.
- Alternative to steps 2-3: (S)-2-Acetolactate => (R)-2,3-Dihydroxy-3-methylbutanoate. (R)-2,3-Dihydroxy-3-methylbutanoate + NADP+ <=> (S)-2-Acetolactate + NADPH + H+ (R04439, EC 1.1.1.86). Catalysed by ketol-acid reductoisomerase: ilvC.
Step 4: (R)-2,3-Dihydroxy-3-methylbutanoate => 3-Methyl-2-oxobutanoic acid. (R)-2,3-Dihydroxy-3-methylbutanoate <=> 3-Methyl-2-oxobutanoic acid + H2O (R04441, EC 4.2.1.9). Catalysed by dihydroxy-acid dehydratase: ilvD (ABTW07_3859).
Step 5: 3-Methyl-2-oxobutanoic acid <=> L-Valine. L-Valine + 2-Oxoglutarate <=> 3-Methyl-2-oxobutanoic acid + L-Glutamate (R01214, EC 2.6.1.42). Catalysed by branched-chain amino acid aminotransferase: ilvE (ABTW07_3374).
Step 6: New starting compound: 2-Oxobutanoate => (S)-2-Aceto-2-hydroxybutanoate. Pyruvate + 2-Oxobutanoate <=> (S)-2-Aceto-2-hydroxybutanoate + CO2 (R08648, EC 2.2.1.6). Catalysed by acetolactate synthase I/II/III large subunit: ABTW07_0580, ABTW07_1048; acetolactate synthase I/III small subunit: ilvN.
Step 7: (S)-2-Aceto-2-hydroxybutanoate <=> (R)-3-Hydroxy-3-methyl-2-oxopentanoate (R05069, EC 1.1.1.86). Catalysed by ketol-acid reductoisomerase: ilvC.
Step 8: (R)-3-Hydroxy-3-methyl-2-oxopentanoate => (R)-2,3-Dihydroxy-3-methylpentanoate. (R)-2,3-Dihydroxy-3-methylpentanoate + NADP+ <=> (R)-3-Hydroxy-3-methyl-2-oxopentanoate + NADPH + H+ (R05068, EC 1.1.1.86). Catalysed by ketol-acid reductoisomerase: ilvC.
Step 9: (R)-2,3-Dihydroxy-3-methylpentanoate => (S)-3-Methyl-2-oxopentanoic acid. (R)-2,3-Dihydroxy-3-methylpentanoate <=> (S)-3-Methyl-2-oxopentanoic acid + H2O (R05070, EC 4.2.1.9). Catalysed by dihydroxy-acid dehydratase: ilvD.
Step 10: (S)-3-Methyl-2-oxopentanoic acid <=> L-Isoleucine. L-Isoleucine + 2-Oxoglutarate <=> (S)-3-Methyl-2-oxopentanoic acid + L-Glutamate (R02199, EC 2.6.1.42). Catalysed by branched-chain amino acid aminotransferase: ilvE.

Lysine biosynthesis, succinyl-DAP pathway, aspartate => lysine (module M00016, complete in this genome)
Step 1: L-Aspartate => 4-Phospho-L-aspartate. ATP + L-Aspartate <=> ADP + 4-Phospho-L-aspartate (R00480, EC 2.7.2.4). Catalysed by aspartate kinase: ABTW07_1340.
Step 2: 4-Phospho-L-aspartate => L-Aspartate 4-semialdehyde. L-Aspartate 4-semialdehyde + Orthophosphate + NADP+ <=> 4-Phospho-L-aspartate + NADPH + H+ (R02291, EC 1.2.1.11). Catalysed by aspartate-semialdehyde dehydrogenase: asd (ABTW07_0468).
Step 3: L-Aspartate 4-semialdehyde => (2S,4S)-4-Hydroxy-2,3,4,5-tetrahydrodipicolinate. L-Aspartate 4-semialdehyde + Pyruvate <=> (2S,4S)-4-Hydroxy-2,3,4,5-tetrahydrodipicolinate + H2O (R10147, EC 4.3.3.7). Catalysed by 4-hydroxy-tetrahydrodipicolinate synthase: ABTW07_0221, ABTW07_1000, dapA (ABTW07_3825).
Step 4: (2S,4S)-4-Hydroxy-2,3,4,5-tetrahydrodipicolinate => 2,3,4,5-Tetrahydrodipicolinate. 2,3,4,5-Tetrahydrodipicolinate + NAD+ + H2O <=> (2S,4S)-4-Hydroxy-2,3,4,5-tetrahydrodipicolinate + NADH + H+ (R04198, EC 1.17.1.8). Catalysed by 4-hydroxy-tetrahydrodipicolinate reductase: ABTW07_3847. Alternatively: 2,3,4,5-Tetrahydrodipicolinate + NADP+ + H2O <=> (2S,4S)-4-Hydroxy-2,3,4,5-tetrahydrodipicolinate + NADPH + H+ (R04199, EC 1.17.1.8). Catalysed by 4-hydroxy-tetrahydrodipicolinate reductase: ABTW07_3847.
Step 5: 2,3,4,5-Tetrahydrodipicolinate => N-Succinyl-2-L-amino-6-oxoheptanedioate. Succinyl-CoA + 2,3,4,5-Tetrahydrodipicolinate + H2O <=> CoA + N-Succinyl-2-L-amino-6-oxoheptanedioate (R04365, EC 2.3.1.117). Catalysed by 2,3,4,5-tetrahydropyridine-2,6-dicarboxylate N-succinyltransferase: dapD (ABTW07_2988).
Step 6: N-Succinyl-2-L-amino-6-oxoheptanedioate => N-Succinyl-LL-2,6-diaminoheptanedioate. N-Succinyl-LL-2,6-diaminoheptanedioate + 2-Oxoglutarate <=> N-Succinyl-2-L-amino-6-oxoheptanedioate + L-Glutamate (R04475, EC 2.6.1.17). Catalysed by acetylornithine/N-succinyldiaminopimelate aminotransferase: ABTW07_2261; N-succinyldiaminopimelate aminotransferase: ABTW07_1672.
Step 7: N-Succinyl-LL-2,6-diaminoheptanedioate => LL-2,6-Diaminoheptanedioate. N-Succinyl-LL-2,6-diaminoheptanedioate + H2O <=> Succinate + LL-2,6-Diaminoheptanedioate (R02734, EC 3.5.1.18). Catalysed by succinyl-diaminopimelate desuccinylase: ABTW07_3277.
Step 8: LL-2,6-Diaminoheptanedioate <=> meso-2,6-Diaminoheptanedioate (R02735, EC 5.1.1.7). Catalysed by diaminopimelate epimerase: ABTW07_3096.
Step 9: meso-2,6-Diaminoheptanedioate => L-Lysine. meso-2,6-Diaminoheptanedioate <=> L-Lysine + CO2 (R00451, EC 4.1.1.20). Catalysed by diaminopimelate decarboxylase: lysA (ABTW07_3097).

Shikimate pathway, phosphoenolpyruvate + erythrose-4P => chorismate (module M00022, complete in this genome)
Step 1: Phosphoenolpyruvate + D-Erythrose 4-phosphate => 2-Dehydro-3-deoxy-D-arabino-heptonate 7-phosphate. Phosphoenolpyruvate + D-Erythrose 4-phosphate + H2O <=> 2-Dehydro-3-deoxy-D-arabino-heptonate 7-phosphate + Orthophosphate (R01826, EC 2.5.1.54). Catalysed by 3-deoxy-7-phosphoheptulonate synthase: ABTW07_1906, ABTW07_2230.
Step 2: 2-Dehydro-3-deoxy-D-arabino-heptonate 7-phosphate => 3-Dehydroquinate. 2-Dehydro-3-deoxy-D-arabino-heptonate 7-phosphate <=> 3-Dehydroquinate + Orthophosphate (R03083, EC 4.2.3.4). Catalysed by 3-dehydroquinate synthase: aroB (ABTW07_3601).
Step 3: 3-Dehydroquinate => 3-Dehydroshikimate. 3-Dehydroquinate <=> 3-Dehydroshikimate + H2O (R03084, EC 4.2.1.10). Catalysed by 3-dehydroquinate dehydratase I: ABTW07_2205; 3-dehydroquinate dehydratase II: aroQ (ABTW07_2339).
Step 4: 3-Dehydroshikimate => Shikimate. Shikimate + NADP+ <=> 3-Dehydroshikimate + NADPH + H+ (R02413, EC 1.1.1.25). Catalysed by shikimate dehydrogenase: ABTW07_3522.
Step 5: Shikimate => Shikimate 3-phosphate. ATP + Shikimate <=> ADP + Shikimate 3-phosphate (R02412, EC 2.7.1.71). Catalysed by shikimate kinase: aroK (ABTW07_3602).
Step 6: Shikimate 3-phosphate => 5-O-(1-Carboxyvinyl)-3-phosphoshikimate. Phosphoenolpyruvate + Shikimate 3-phosphate <=> Orthophosphate + 5-O-(1-Carboxyvinyl)-3-phosphoshikimate (R03460, EC 2.5.1.19). Catalysed by cyclohexadieny/prephenate dehydrogenase / 3-phosphoshikimate 1-carboxyvinyltransferase: ABTW07_2666.
Step 7: 5-O-(1-Carboxyvinyl)-3-phosphoshikimate => Chorismate. 5-O-(1-Carboxyvinyl)-3-phosphoshikimate <=> Chorismate + Orthophosphate (R01714, EC 4.2.3.5). Catalysed by chorismate synthase: ABTW07_1943.

Histidine biosynthesis, PRPP => histidine (module M00026, complete in this genome)
Step 1: 5-Phospho-alpha-D-ribose 1-diphosphate => 1-(5-Phospho-D-ribosyl)-ATP. 1-(5-Phospho-D-ribosyl)-ATP + Diphosphate <=> ATP + 5-Phospho-alpha-D-ribose 1-diphosphate (R01071, EC 2.4.2.17). Catalysed by ATP phosphoribosyltransferase: ABTW07_0662; ATP phosphoribosyltransferase regulatory subunit: ABTW07_1343.
Step 2: 1-(5-Phospho-D-ribosyl)-ATP => Phosphoribosyl-AMP. 1-(5-Phospho-D-ribosyl)-ATP + H2O <=> Phosphoribosyl-AMP + Diphosphate (R04035, EC 3.6.1.31). Catalysed by phosphoribosyl-AMP cyclohydrolase / phosphoribosyl-ATP pyrophosphohydrolase: ABTW07_0390.
Step 3: Phosphoribosyl-AMP => 5-(5-Phospho-D-ribosylaminoformimino)-1-(5-phosphoribosyl)-imidazole-4-carboxamide. Phosphoribosyl-AMP + H2O <=> 5-(5-Phospho-D-ribosylaminoformimino)-1-(5-phosphoribosyl)-imidazole-4-carboxamide (R04037, EC 3.5.4.19). Catalysed by phosphoribosyl-AMP cyclohydrolase / phosphoribosyl-ATP pyrophosphohydrolase: ABTW07_0390.
Step 4: 5-(5-Phospho-D-ribosylaminoformimino)-1-(5-phosphoribosyl)-imidazole-4-carboxamide <=> N-(5'-Phospho-D-1'-ribulosylformimino)-5-amino-1-(5''-phospho-D-ribosyl)-4-imidazolecarboxamide (R04640, EC 5.3.1.16). Catalysed by phosphoribosylformimino-5-aminoimidazole carboxamide ribotide isomerase: hisA (ABTW07_3648).
Step 5: N-(5'-Phospho-D-1'-ribulosylformimino)-5-amino-1-(5''-phospho-D-ribosyl)-4-imidazolecarboxamide => D-erythro-1-(Imidazol-4-yl)glycerol 3-phosphate. N-(5'-Phospho-D-1'-ribulosylformimino)-5-amino-1-(5''-phospho-D-ribosyl)-4-imidazolecarboxamide + L-Glutamine <=> D-erythro-1-(Imidazol-4-yl)glycerol 3-phosphate + 1-(5'-Phosphoribosyl)-5-amino-4-imidazolecarboxamide + L-Glutamate (R04558, EC 4.3.2.10). Catalysed by imidazole glycerol-phosphate synthase subunit HisF: hisF (ABTW07_3655); imidazole glycerol-phosphate synthase subunit HisH: ABTW07_3645.
Step 6: D-erythro-1-(Imidazol-4-yl)glycerol 3-phosphate => 3-(Imidazol-4-yl)-2-oxopropyl phosphate. D-erythro-1-(Imidazol-4-yl)glycerol 3-phosphate <=> 3-(Imidazol-4-yl)-2-oxopropyl phosphate + H2O (R03457, EC 4.2.1.19). Catalysed by imidazoleglycerol-phosphate dehydratase: hisB (ABTW07_3644).
Step 7: 3-(Imidazol-4-yl)-2-oxopropyl phosphate => L-Histidinol phosphate. L-Histidinol phosphate + 2-Oxoglutarate <=> 3-(Imidazol-4-yl)-2-oxopropyl phosphate + L-Glutamate (R03243, EC 2.6.1.9). Catalysed by histidinol-phosphate aminotransferase: ABTW07_0664.
Step 8: L-Histidinol phosphate => L-Histidinol. Reaction R03013. No gene is listed for this step.
Step 9: L-Histidinol => L-Histidinal. L-Histidinol + NAD+ <=> L-Histidinal + NADH + H+ (R03012, EC 1.1.1.23). Catalysed by histidinol dehydrogenase: ABTW07_0663.
Step 10: L-Histidinal => L-Histidine. L-Histidinal + H2O + NAD+ <=> L-Histidine + NADH + H+ (R01163, EC 1.1.1.23). Catalysed by histidinol dehydrogenase: ABTW07_0663.

Tryptophan biosynthesis, chorismate => tryptophan (module M00023, complete in this genome)
Step 1: Chorismate => Anthranilate. Chorismate + Ammonia <=> Anthranilate + Pyruvate + H2O (R00985, EC 4.1.3.27). Catalysed by anthranilate synthase component I: ABTW07_0325; anthranilate synthase component II: ABTW07_2803. Alternatively: Chorismate + L-Glutamine <=> Anthranilate + Pyruvate + L-Glutamate (R00986, EC 4.1.3.27). Catalysed by anthranilate synthase component I: ABTW07_0325; anthranilate synthase component II: ABTW07_2803.
Step 2: Anthranilate => N-(5-Phospho-D-ribosyl)anthranilate. N-(5-Phospho-D-ribosyl)anthranilate + Diphosphate <=> Anthranilate + 5-Phospho-alpha-D-ribose 1-diphosphate (R01073, EC 2.4.2.18). Catalysed by anthranilate phosphoribosyltransferase: trpD (ABTW07_2806).
Step 3: N-(5-Phospho-D-ribosyl)anthranilate <=> 1-(2-Carboxyphenylamino)-1-deoxy-D-ribulose 5-phosphate (R03509, EC 5.3.1.24). Catalysed by phosphoribosylanthranilate isomerase: ABTW07_3343.
Step 4: 1-(2-Carboxyphenylamino)-1-deoxy-D-ribulose 5-phosphate => Indoleglycerol phosphate. 1-(2-Carboxyphenylamino)-1-deoxy-D-ribulose 5-phosphate <=> Indoleglycerol phosphate + CO2 + H2O (R03508, EC 4.1.1.48). Catalysed by indole-3-glycerol phosphate synthase: ABTW07_2807.
Step 5: Indoleglycerol phosphate => L-Tryptophan. L-Serine + Indoleglycerol phosphate <=> L-Tryptophan + D-Glyceraldehyde 3-phosphate + H2O (R02722, EC 4.2.1.20). Catalysed by tryptophan synthase alpha chain: trpA (ABTW07_3337); tryptophan synthase beta chain: ABTW07_1941, trpB (ABTW07_3342).

Threonine biosynthesis, aspartate => homoserine => threonine (module M00018, complete in this genome)
Step 1: L-Aspartate => 4-Phospho-L-aspartate. Reaction R00480 (ABTW07_1340), as in step 1 of module M00016.
Step 2: 4-Phospho-L-aspartate => L-Aspartate 4-semialdehyde. Reaction R02291 (asd), as in step 2 of module M00016.
Step 3: L-Aspartate 4-semialdehyde => L-Homoserine. L-Homoserine + NAD+ <=> L-Aspartate 4-semialdehyde + NADH + H+ (R01773, EC 1.1.1.3). Catalysed by homoserine dehydrogenase: ABTW07_0292, ABTW07_1959. Alternatively: L-Homoserine + NADP+ <=> L-Aspartate 4-semialdehyde + NADPH + H+ (R01775, EC 1.1.1.3). Catalysed by homoserine dehydrogenase: ABTW07_0292, ABTW07_1959.
Step 4: L-Homoserine => O-Phospho-L-homoserine. ATP + L-Homoserine <=> ADP + O-Phospho-L-homoserine (R01771, EC 2.7.1.39). Catalysed by phosphoserine / homoserine phosphotransferase: thrH (ABTW07_3245); homoserine kinase type II: ABTW07_3654.
Step 5: O-Phospho-L-homoserine => L-Threonine. O-Phospho-L-homoserine + H2O <=> L-Threonine + Orthophosphate (R01466, EC 4.2.3.1). Catalysed by threonine synthase: thrC (ABTW07_0291).

Ornithine biosynthesis, glutamate => ornithine (module M00028, complete in this genome)
Step 1: L-Glutamate => N-Acetyl-L-glutamate. Acetyl-CoA + L-Glutamate <=> CoA + N-Acetyl-L-glutamate (R00259, EC 2.3.1.1). Catalysed by glutamate N-acetyltransferase / amino-acid N-acetyltransferase: argJ (ABTW07_0689); amino-acid N-acetyltransferase: ABTW07_0060.
Step 2: N-Acetyl-L-glutamate => N-Acetyl-L-glutamate 5-phosphate. ATP + N-Acetyl-L-glutamate <=> ADP + N-Acetyl-L-glutamate 5-phosphate (R02649, EC 2.7.2.8). Catalysed by acetylglutamate kinase: argB (ABTW07_0868).
Step 3: N-Acetyl-L-glutamate 5-phosphate => N-Acetyl-L-glutamate 5-semialdehyde. N-Acetyl-L-glutamate 5-semialdehyde + Orthophosphate + NADP+ <=> N-Acetyl-L-glutamate 5-phosphate + NADPH + H+ (R03443, EC 1.2.1.38). Catalysed by N-acetyl-gamma-glutamyl-phosphate reductase: ABTW07_2235.
Step 4: N-Acetyl-L-glutamate 5-semialdehyde => N-Acetylornithine. N-Acetylornithine + 2-Oxoglutarate <=> N-Acetyl-L-glutamate 5-semialdehyde + L-Glutamate (R02283, EC 2.6.1.11). Catalysed by acetylornithine/N-succinyldiaminopimelate aminotransferase: ABTW07_2261.
Step 5: N-Acetylornithine => L-Ornithine. N-Acetylornithine + L-Glutamate <=> L-Ornithine + N-Acetyl-L-glutamate (R02282, EC 2.3.1.35). Catalysed by glutamate N-acetyltransferase / amino-acid N-acetyltransferase: argJ.

Pentose phosphate pathway, non-oxidative phase, fructose-6P => ribose-5P (module M00007, complete in this genome)
Step 1: D-Fructose 6-phosphate + D-Glyceraldehyde 3-phosphate <=> D-Erythrose 4-phosphate + D-Xylulose 5-phosphate (R01067, EC 2.2.1.1). Catalysed by transketolase: ABTW07_1060, ABTW07_1061, ABTW07_1783.
Step 2: D-Erythrose 4-phosphate + D-Fructose 6-phosphate <=> Sedoheptulose 7-phosphate + D-Glyceraldehyde 3-phosphate. Sedoheptulose 7-phosphate + D-Glyceraldehyde 3-phosphate <=> D-Erythrose 4-phosphate + D-Fructose 6-phosphate (R08575, EC 2.2.1.2). Catalysed by transaldolase: ABTW07_2457.
Step 3: Sedoheptulose 7-phosphate + D-Glyceraldehyde 3-phosphate <=> D-Ribose 5-phosphate + D-Xylulose 5-phosphate (R01641, EC 2.2.1.1). Catalysed by transketolase: ABTW07_1060, ABTW07_1061, ABTW07_1783.
Step 4: D-Xylulose 5-phosphate <=> D-Ribulose 5-phosphate. D-Ribulose 5-phosphate <=> D-Xylulose 5-phosphate (R01529, EC 5.1.3.1). Catalysed by ribulose-phosphate 3-epimerase: rpe (ABTW07_0681).
Step 5: D-Ribulose 5-phosphate <=> D-Ribose 5-phosphate. D-Ribose 5-phosphate <=> D-Ribulose 5-phosphate (R01056, EC 5.3.1.6). Catalysed by ribose 5-phosphate isomerase A: rpiA (ABTW07_2238).

Serine biosynthesis, glycerate-3P => serine (module M00020, complete in this genome)
Step 1: 3-Phospho-D-glycerate <=> 3-Phosphonooxypyruvate. 3-Phospho-D-glycerate + NAD+ <=> 3-Phosphonooxypyruvate + NADH + H+ (R01513, EC 1.1.1.95). Catalysed by D-3-phosphoglycerate dehydrogenase / 2-oxoglutarate reductase: ABTW07_2107, ABTW07_3565.
Step 2: 3-Phosphonooxypyruvate <=> O-Phospho-L-serine. O-Phospho-L-serine + 2-Oxoglutarate <=> 3-Phosphonooxypyruvate + L-Glutamate (R04173, EC 2.6.1.52). Catalysed by phosphoserine aminotransferase: serC (ABTW07_3082).
Step 3: O-Phospho-L-serine => L-Serine. O-Phospho-L-serine + H2O <=> L-Serine + Orthophosphate (R00582, EC 3.1.3.3). Catalysed by phosphoserine phosphatase: ABTW07_3793; phosphoserine / homoserine phosphotransferase: thrH.

Phenylalanine biosynthesis, chorismate => phenylpyruvate => phenylalanine (module M00024, complete in this genome)
Step 1: Chorismate <=> Prephenate (R01715, EC 5.4.99.5). Catalysed by chorismate mutase: ABTW07_2481; chorismate mutase / prephenate dehydratase: ABTW07_2667.
Step 2: Prephenate => Phenylpyruvate. Prephenate <=> Phenylpyruvate + H2O + CO2 (R01373, EC 4.2.1.51). Catalysed by chorismate mutase / prephenate dehydratase: ABTW07_2667.
Step 3: Phenylpyruvate => L-Phenylalanine. L-Phenylalanine + 2-Oxoglutarate <=> Phenylpyruvate + L-Glutamate (R00694, EC 2.6.1.1, 2.6.1.57, 2.6.1.9). Catalysed by aspartate aminotransferase: ABTW07_2960; histidinol-phosphate aminotransferase: ABTW07_0664; aromatic-amino-acid transaminase: araT (ABTW07_0105).

Tyrosine biosynthesis, chorismate => arogenate => tyrosine (module M00040, complete in this genome)
Step 1: Chorismate => Prephenate. Reaction R01715 (ABTW07_2481, ABTW07_2667), as in step 1 of module M00024.
Step 2: Prephenate => L-Arogenate. Oxaloacetate + L-Arogenate <=> L-Aspartate + Prephenate (R01731, EC 2.6.1.57). Catalysed by aromatic-amino-acid transaminase: araT.
Step 3: L-Arogenate => L-Tyrosine. L-Arogenate + NAD+ <=> L-Tyrosine + CO2 + NADH + H+ (R00732, EC 1.3.1.43). Catalysed by cyclohexadieny/prephenate dehydrogenase / 3-phosphoshikimate 1-carboxyvinyltransferase: ABTW07_2666.

Citrate cycle, first carbon oxidation, oxaloacetate => 2-oxoglutarate (module M00010, complete in this genome)
Step 1: Oxaloacetate + Acetyl-CoA => Citrate. Citrate + CoA <=> Acetyl-CoA + H2O + Oxaloacetate (R00351, EC 2.3.3.1, 2.3.3.5). Catalysed by citrate synthase: gltA (ABTW07_3183); 2-methylcitrate synthase: ABTW07_0108.
Step 2: Citrate => Isocitrate. Citrate <=> cis-Aconitate + H2O (R01325, EC 4.2.1.3). Catalysed by aconitate hydratase: acnA (ABTW07_0591); aconitate hydratase 2 / 2-methylisocitrate dehydratase: acnB (ABTW07_2521). Then: Isocitrate <=> cis-Aconitate + H2O (R01900, EC 4.2.1.3). Catalysed by aconitate hydratase: acnA; aconitate hydratase 2 / 2-methylisocitrate dehydratase: acnB. Alternatively: Citrate <=> Isocitrate (R01324, EC 4.2.1.3). Catalysed by aconitate hydratase: acnA; aconitate hydratase 2 / 2-methylisocitrate dehydratase: acnB.
Step 3: Isocitrate => 2-Oxoglutarate. Isocitrate + NADP+ <=> Oxalosuccinate + NADPH + H+ (R01899, EC 1.1.1.42). Catalysed by isocitrate dehydrogenase: ABTW07_2929, ABTW07_2931. Then: Oxalosuccinate <=> 2-Oxoglutarate + CO2 (R00268, EC 1.1.1.42). Catalysed by isocitrate dehydrogenase: ABTW07_2929, ABTW07_2931. Alternatively: Isocitrate + NADP+ <=> 2-Oxoglutarate + CO2 + NADPH + H+ (R00267, EC 1.1.1.42). Catalysed by isocitrate dehydrogenase: ABTW07_2929, ABTW07_2931.

Proline biosynthesis, glutamate => proline (module M00015, complete in this genome)
Step 1: L-Glutamate => L-Glutamyl 5-phosphate. ATP + L-Glutamate <=> ADP + L-Glutamyl 5-phosphate (R00239, EC 2.7.2.11). Catalysed by glutamate 5-kinase: proB (ABTW07_2949).
Step 2: L-Glutamyl 5-phosphate => L-Glutamate 5-semialdehyde. L-Glutamate 5-semialdehyde + Orthophosphate + NADP+ <=> L-Glutamyl 5-phosphate + NADPH + H+ (R03313, EC 1.2.1.41). Catalysed by glutamate-5-semialdehyde dehydrogenase: ABTW07_0529.
Step 3: L-Glutamate 5-semialdehyde => (S)-1-Pyrroline-5-carboxylate. L-Glutamate 5-semialdehyde <=> (S)-1-Pyrroline-5-carboxylate + H2O (R03314). Non-enzymatic.
Step 4: (S)-1-Pyrroline-5-carboxylate => L-Proline. L-Proline + NADP+ <=> (S)-1-Pyrroline-5-carboxylate + NADPH + H+ (R01251, EC 1.5.1.2). Catalysed by pyrroline-5-carboxylate reductase: proC (ABTW07_0643), ABTW07_1398.

Arginine biosynthesis, ornithine => arginine (module M00844, complete in this genome)
Step 1: Carbamoyl phosphate + L-Ornithine => L-Citrulline. Carbamoyl phosphate + L-Ornithine <=> Orthophosphate + L-Citrulline (R01398, EC 2.1.3.3). Catalysed by ornithine carbamoyltransferase: ABTW07_2309.
Step 2: L-Citrulline + L-Aspartate => N-(L-Arginino)succinate. ATP + L-Citrulline + L-Aspartate <=> AMP + Diphosphate + N-(L-Arginino)succinate (R01954, EC 6.3.4.5). Catalysed by argininosuccinate synthase: ABTW07_1276.
Step 3: N-(L-Arginino)succinate => L-Arginine + Fumarate. N-(L-Arginino)succinate <=> Fumarate + L-Arginine (R01086, EC 4.3.2.1). Catalysed by argininosuccinate lyase: ABTW07_0311.

Cysteine biosynthesis, serine => cysteine (module M00021, complete in this genome)
Step 1: L-Serine => O-Acetyl-L-serine. L-Serine + Acetyl-CoA <=> O-Acetyl-L-serine + CoA (R00586, EC 2.3.1.30). Catalysed by serine O-acetyltransferase: ABTW07_1611, ABTW07_1662.
Step 2: O-Acetyl-L-serine + Hydrogen sulfide => L-Cysteine. O-Acetyl-L-serine + Hydrogen sulfide <=> L-Cysteine + Acetate (R00897, EC 2.5.1.47). Catalysed by cysteine synthase: cysK (ABTW07_0197).

Methionine biosynthesis, aspartate => homoserine => methionine (module M00017, partly present)
Step 1: L-Aspartate => 4-Phospho-L-aspartate. Reaction R00480 (ABTW07_1340), as in step 1 of module M00016.
Step 2: 4-Phospho-L-aspartate => L-Aspartate 4-semialdehyde. Reaction R02291 (asd), as in step 2 of module M00016.
Step 3: L-Aspartate 4-semialdehyde => L-Homoserine. Reaction R01773 (ABTW07_0292, ABTW07_1959), as in step 3 of module M00018. Alternatively: Reaction R01775 (ABTW07_0292, ABTW07_1959), as in step 3 of module M00018.
Step 4: L-Homoserine => O-Succinyl-L-homoserine. Succinyl-CoA + L-Homoserine <=> CoA + O-Succinyl-L-homoserine (R01777, EC 2.3.1.46). Catalysed by homoserine O-acetyltransferase/O-succinyltransferase: ABTW07_0512.
Step 5: O-Succinyl-L-homoserine => L-Cystathionine. Reaction R03260. No gene is listed for this step.
Step 6: From the product of step 3: L-Homoserine => O-Phospho-L-homoserine. Reaction R01771 (thrH, ABTW07_3654), as in step 4 of module M00018.
Step 7: O-Phospho-L-homoserine => L-Cystathionine. Reaction R13363. No gene is listed for this step.
Step 8: L-Cystathionine => L-Homocysteine. L-Cystathionine + H2O <=> L-Homocysteine + Ammonia + Pyruvate (R01286, EC 4.4.1.13). Catalysed by cysteine-S-conjugate beta-lyase: ABTW07_3495.
Step 9: L-Homocysteine => L-Methionine. 5-Methyltetrahydrofolate + L-Homocysteine <=> Tetrahydrofolate + L-Methionine (R00946, EC 2.1.1.13). Catalysed by 5-methyltetrahydrofolate--homocysteine methyltransferase: ABTW07_1062. Alternatively: 5-Methyltetrahydropteroyltri-L-glutamate + L-Homocysteine <=> Tetrahydropteroyltri-L-glutamate + L-Methionine (R04405, EC 2.1.1.14). Catalysed by 5-methyltetrahydropteroyltriglutamate--homocysteine methyltransferase: ABTW07_0710.

Glycolysis, core module involving three-carbon compounds (module M00002, partly present)
Step 1: Glycerone phosphate <=> D-Glyceraldehyde 3-phosphate. D-Glyceraldehyde 3-phosphate <=> Glycerone phosphate (R01015, EC 5.3.1.1). Catalysed by triosephosphate isomerase (TIM): ABTW07_0376.
Step 2: D-Glyceraldehyde 3-phosphate <=> 3-Phospho-D-glyceroyl phosphate. D-Glyceraldehyde 3-phosphate + Orthophosphate + NAD+ <=> 3-Phospho-D-glyceroyl phosphate + NADH + H+ (R01061, EC 1.2.1.12). Catalysed by glyceraldehyde 3-phosphate dehydrogenase (phosphorylating): ABTW07_1342, ABTW07_2953.
Step 3: 3-Phospho-D-glyceroyl phosphate <=> 3-Phospho-D-glycerate. ATP + 3-Phospho-D-glycerate <=> ADP + 3-Phospho-D-glyceroyl phosphate (R01512, EC 2.7.2.3). Catalysed by phosphoglycerate kinase: ABTW07_1807.
Step 4: 3-Phospho-D-glycerate <=> 2-Phospho-D-glycerate. 2-Phospho-D-glycerate <=> 3-Phospho-D-glycerate (R01518, EC 5.4.2.12). Catalysed by 2,3-bisphosphoglycerate-independent phosphoglycerate mutase: gpmI (ABTW07_0285).
Step 5: 2-Phospho-D-glycerate <=> Phosphoenolpyruvate. 2-Phospho-D-glycerate <=> Phosphoenolpyruvate + H2O (R00658, EC 4.2.1.11). Catalysed by enolase 1/2/3: eno (ABTW07_2219).
Step 6: Phosphoenolpyruvate => Pyruvate. Reaction R00200. No gene is listed for this step.

Tyrosine biosynthesis, chorismate => HPP => tyrosine (module M00025, partly present)
Step 1: Chorismate => Prephenate. Reaction R01715 (ABTW07_2481, ABTW07_2667), as in step 1 of module M00024.
Step 2: Prephenate => 3-(4-Hydroxyphenyl)pyruvate. Prephenate + NAD+ <=> 3-(4-Hydroxyphenyl)pyruvate + CO2 + NADH + H+ (R01728, EC 1.3.1.12). Catalysed by cyclohexadieny/prephenate dehydrogenase / 3-phosphoshikimate 1-carboxyvinyltransferase: ABTW07_2666.
Step 3: 3-(4-Hydroxyphenyl)pyruvate => L-Tyrosine. L-Tyrosine + 2-Oxoglutarate <=> 3-(4-Hydroxyphenyl)pyruvate + L-Glutamate (R00734, EC 2.6.1.1, 2.6.1.57, 2.6.1.9). Catalysed by aspartate aminotransferase: ABTW07_2960; histidinol-phosphate aminotransferase: ABTW07_0664; aromatic-amino-acid transaminase: araT.

Isoleucine biosynthesis, pyruvate => 2-oxobutanoate (module M00535, partly present)
Step 1: Pyruvate => (R)-2-Methylmalate. Reaction R07399. No gene is listed for this step.
Step 2: (R)-2-Methylmalate => 2-Methylmaleate. (R)-2-Methylmalate <=> 2-Methylmaleate + H2O (R03896, EC 4.2.1.35). Catalysed by 3-isopropylmalate/(R)-2-methylmalate dehydratase large subunit: leuC (ABTW07_0456); 3-isopropylmalate/(R)-2-methylmalate dehydratase small subunit: leuD (ABTW07_0457).
Step 3: 2-Methylmaleate => D-erythro-3-Methylmalate. 2-Methylmaleate + H2O <=> D-erythro-3-Methylmalate (R03898, EC 4.2.1.35). Catalysed by 3-isopropylmalate/(R)-2-methylmalate dehydratase large subunit: leuC; 3-isopropylmalate/(R)-2-methylmalate dehydratase small subunit: leuD.
Step 4: D-erythro-3-Methylmalate => 2-Oxobutanoate. 2-Oxobutanoate + CO2 + NADH + H+ <=> D-erythro-3-Methylmalate + NAD+ (R00994, EC 1.1.1.85). Catalysed by 3-isopropylmalate dehydrogenase: leuB (ABTW07_0459).

Further reactions
- L-Threonine => 2-Oxobutanoate. L-Threonine <=> 2-Oxobutanoate + Ammonia (R00996, EC 4.3.1.19). Catalysed by threonine dehydratase: ilvA (ABTW07_2239), ilvA (ABTW07_3263).
- L-Methionine => S-Adenosyl-L-methionine. Orthophosphate + Diphosphate + S-Adenosyl-L-methionine <=> ATP + L-Methionine + H2O (R00177, EC 2.5.1.6). Catalysed by S-adenosylmethionine synthetase: ABTW07_1782.
- S-Adenosyl-L-homocysteine => S-Ribosyl-L-homocysteine. S-Adenosyl-L-homocysteine + H2O <=> S-Ribosyl-L-homocysteine + Adenine (R00194, EC 3.2.2.9). Catalysed by adenosylhomocysteine nucleosidase: ABTW07_0053, ABTW07_0771.
- D-Fructose 1,6-bisphosphate <=> D-Glyceraldehyde 3-phosphate. D-Fructose 1,6-bisphosphate <=> Glycerone phosphate + D-Glyceraldehyde 3-phosphate (R01068, EC 4.1.2.13). Catalysed by fructose-bisphosphate aldolase, class II: fba (ABTW07_1809).
- L-Arogenate => L-Phenylalanine. L-Arogenate <=> L-Phenylalanine + H2O + CO2 (R00691, EC 4.2.1.51). Catalysed by chorismate mutase / prephenate dehydratase: ABTW07_2667.
- D-Ribose 5-phosphate => 5-Phospho-alpha-D-ribose 1-diphosphate. ATP + D-Ribose 5-phosphate <=> AMP + 5-Phospho-alpha-D-ribose 1-diphosphate (R01049, EC 2.7.6.1). Catalysed by ribose-phosphate pyrophosphokinase: ABTW07_0818, ABTW07_2078.
- L-Aspartate 4-semialdehyde => L-2,4-Diaminobutanoate. L-Glutamate + L-Aspartate 4-semialdehyde <=> 2-Oxoglutarate + L-2,4-Diaminobutanoate (R06977, EC 2.6.1.76). Catalysed by diaminobutyrate-2-oxoglutarate transaminase: ABTW07_2906.
- 3-Methyl-2-oxobutanoic acid => alpha-Isopropylmalate. alpha-Isopropylmalate + CoA <=> Acetyl-CoA + 3-Methyl-2-oxobutanoic acid + H2O (R01213, EC 2.3.3.13). Catalysed by 2-isopropylmalate synthase: ABTW07_0513.
- alpha-Isopropylmalate => (2R,3S)-3-Isopropylmalate. (2R,3S)-3-Isopropylmalate <=> alpha-Isopropylmalate (R10170, EC 4.2.1.33). Catalysed by 3-isopropylmalate/(R)-2-methylmalate dehydratase large subunit: leuC; 3-isopropylmalate/(R)-2-methylmalate dehydratase small subunit: leuD.
- (2R,3S)-3-Isopropylmalate => 4-Methyl-2-oxopentanoate. (2R,3S)-3-Isopropylmalate + NAD+ <=> 4-Methyl-2-oxopentanoate + CO2 + NADH + H+ (R10052, EC 1.1.1.85). Catalysed by 3-isopropylmalate dehydrogenase: leuB.
- L-Aspartate <=> Oxaloacetate. L-Aspartate + 2-Oxoglutarate <=> Oxaloacetate + L-Glutamate (R00355, EC 2.6.1.1). Catalysed by aspartate aminotransferase: ABTW07_2960.
- L-Aspartate => L-Alanine. L-Aspartate <=> L-Alanine + CO2 (R00397, EC 4.1.1.12). Catalysed by aspartate 4-decarboxylase: ABTW07_2602.
- L-Glutamate => L-Glutamine. ATP + L-Glutamate + Ammonia <=> ADP + Orthophosphate + L-Glutamine (R00253, EC 6.3.1.2). Catalysed by glutamine synthetase: glnA (ABTW07_2739).
- L-Glutamine => L-Glutamate. 2 L-Glutamate + NADP+ <=> L-Glutamine + 2-Oxoglutarate + NADPH + H+ (R00114, EC 1.4.1.13). Catalysed by glutamate synthase (NADPH) large chain: gltB (ABTW07_3599); glutamate synthase (NADPH) small chain: ABTW07_3598.
- Glycine <=> L-Serine. 5,10-Methylenetetrahydrofolate + Glycine + H2O <=> Tetrahydrofolate + L-Serine (R00945, EC 2.1.2.1). Catalysed by glycine hydroxymethyltransferase: glyA (ABTW07_2698).
- L-Serine => Pyruvate. L-Serine <=> Pyruvate + Ammonia (R00220, EC 4.3.1.17, 4.3.1.19). Catalysed by L-serine dehydratase: ABTW07_1505; threonine dehydratase: ilvA.
- 2-Oxoglutarate <=> L-Glutamate. L-Alanine + 2-Oxoglutarate <=> Pyruvate + L-Glutamate (R00258, EC 2.6.1.2). Catalysed by alanine-synthesizing transaminase: ABTW07_1667.
- (S)-1-Pyrroline-5-carboxylate => L-Proline. L-Proline + NAD+ <=> (S)-1-Pyrroline-5-carboxylate + NADH + H+ (R01248, EC 1.5.1.2). Catalysed by pyrroline-5-carboxylate reductase: proC, ABTW07_1398.
- O-Phospho-L-serine => L-Cysteine. O-Phospho-L-serine + Hydrogen sulfide <=> L-Cysteine + Orthophosphate (R07274, EC 2.5.1.47). Catalysed by cysteine synthase: cysK.
- O-Acetyl-L-serine => S-Sulfo-L-cysteine. O-Acetyl-L-serine + Thiosulfate <=> S-Sulfo-L-cysteine + Acetate (R03132, EC 2.5.1.144). Catalysed by S-sulfo-L-cysteine synthase (O-acetyl-L-serine-dependent): cysM (ABTW07_0609).
- L-Histidinol => L-Histidine. L-Histidinol + 2 NAD+ + H2O <=> L-Histidine + 2 NADH + 2 H+ (R01158, EC 1.1.1.23). Catalysed by histidinol dehydrogenase: ABTW07_0663.
- L-Leucine <=> 4-Methyl-2-oxopentanoate. L-Leucine + 2-Oxoglutarate <=> 4-Methyl-2-oxopentanoate + L-Glutamate (R01090, EC 2.6.1.42). Catalysed by branched-chain amino acid aminotransferase: ilvE.

Modules complete in this genome
- Valine/isoleucine biosynthesis, pyruvate => valine / 2-oxobutanoate => isoleucine (M00019)
- Serine biosynthesis, glycerate-3P => serine (M00020)
- Cysteine biosynthesis, serine => cysteine (M00021)
- Shikimate pathway, phosphoenolpyruvate + erythrose-4P => chorismate (M00022)
- Tryptophan biosynthesis, chorismate => tryptophan (M00023)
- Phenylalanine biosynthesis, chorismate => phenylpyruvate => phenylalanine (M00024)
- Histidine biosynthesis, PRPP => histidine (M00026)
- Ornithine biosynthesis, glutamate => ornithine (M00028)
- Tyrosine biosynthesis, chorismate => arogenate => tyrosine (M00040)
- Citrate cycle, first carbon oxidation, oxaloacetate => 2-oxoglutarate (M00010)
- PRPP biosynthesis, ribose-5P => PRPP (M00005)
- Pentose phosphate pathway, non-oxidative phase, fructose-6P => ribose-5P (M00007)
- Proline biosynthesis, glutamate => proline (M00015)
- Lysine biosynthesis, succinyl-DAP pathway, aspartate => lysine (M00016)
- Threonine biosynthesis, aspartate => homoserine => threonine (M00018)
- Isoleucine biosynthesis, threonine => 2-oxobutanoate => isoleucine (M00570)
- Leucine biosynthesis, 2-oxoisovalerate => 2-oxoisocaproate (M00432)
- Arginine biosynthesis, ornithine => arginine (M00844)
